Benzoate degradation in Veillonella denticariosi JCM 15641
Subsystem of 1298594.4 (emmamglass/ProbioticsAndWomensHealth), a genome-scale metabolic model of Veillonella denticariosi JCM 15641. It holds 3 reactions and 5 genes.
The model file names no subsystems; reactions are grouped by the subsystem or pathway that their identifiers have in BiGG, VMH, KEGG or MetaCyc, so a group may be only a fragment of its pathway.
Identifiers like geb:GM18_2389 are KEGG genes, often of other species, which seem to stand in for this genome's matching genes.

- 4-Carboxymuconolactone + H+ => 3-oxoadipate-enol-lactone + CO2 in the cytosol. 4-Carboxymuconolactone carboxy-lyase (EC 4.1.1.44), encoded by geb:GM18_2389 or vat:B7L28_08895 or vrm:44547418_01874.
- 3-oxoadipate-enol-lactone + H2O <=> 3-Oxoadipate + H+ in the cytosol. 4-Carboxymethylbut-3-en-4-olide enol-lactonohydrolase (EC 3.1.1.24), encoded by bcl:ABC1120.
- 2-Hydroxymuconate <=> 4-Oxalocrotonate in the cytosol. 4-oxalocrotonate tautomerase (EC 5.3.2.-, 5.3.2.6), encoded by vrm:44547418_01068.

Genes: geb:GM18_2389, vat:B7L28_08895, vrm:44547418_01874, bcl:ABC1120, vrm:44547418_01068